A KEGG organism pathway
Organism: Butyrate-producing bacterium SM4/1 (Prokaryotes > Bacteria > Clostridia > unclassified Eubacteriales)
Genes are placed on KEGG's reference pathway by orthology. The organism may not use every step.
Only part of this genome's gene assignments is listed here.

## Reactions
* Pyruvate => (S)-2-Acetolactate. (S)-2-Acetolactate + CO2 <=> 2 Pyruvate (R00226, EC 2.2.1.6). Catalysed by acetolactate synthase I/III small subunit: CL3_34660.
* Butanoyl-CoA => Crotonoyl-CoA. Butanoyl-CoA + FAD <=> FADH2 + Crotonoyl-CoA (R01175, EC 1.3.8.1). Catalysed by butyryl-CoA dehydrogenase: CL3_07570.
* (S)-3-Hydroxybutanoyl-CoA <=> Acetoacetyl-CoA. (S)-3-Hydroxybutanoyl-CoA + NADP+ <=> Acetoacetyl-CoA + NADPH + H+ (R01976, EC 1.1.1.157). Catalysed by 3-hydroxybutyryl-CoA dehydrogenase: CL3_07560.
* 2-Hydroxyglutarate <=> 2-Hydroxyglutaryl-CoA. Acetyl-CoA + 2-Hydroxyglutarate <=> Acetate + 2-Hydroxyglutaryl-CoA (R04000, EC 2.8.3.12). Catalysed by glutaconate CoA-transferase, subunit A: CL3_21470; glutaconate CoA-transferase, subunit B: CL3_21490.
* Glutaconyl-1-CoA => Crotonoyl-CoA. Glutaconyl-1-CoA <=> Crotonoyl-CoA + CO2 (R03028, EC 1.3.8.6, 7.2.4.5). Catalysed by carboxybiotin decarboxylase: CL3_29880; glutaconyl-CoA/methylmalonyl-CoA decarboxylase subunit delta: CL3_21450.

The pathway described above: Butanoate metabolism - Butyrate-producing bacterium SM4/1
KEGG pathway bprm00650
Class: Metabolism > Carbohydrate metabolism
